ACHN_Zielinski_2017_core (PhysiCelldFBA/dfba_sbml_models): Pentose phosphate pathway
Organism: Homo sapiens
8 reactions and 9 genes.
The model file names no subsystems; reactions are grouped by the subsystem or pathway that their identifiers have in BiGG, VMH, KEGG or MetaCyc, so a group may be only a fragment of its pathway.

reaction | equation | compartment | EC | gene rule | PMID
glucose 6-phosphate dehydrogenase | D-Glucose 6-phosphate + Nicotinamide adenine dinucleotide phosphate => 6-phospho-D-glucono-1,5-lactone + H+ + Nicotinamide adenine dinucleotide phosphate - reduced | cytosol | 1.1.1.363, 1.1.1.49 | G6PD | -
6-phosphogluconolactonase | 6-phospho-D-glucono-1,5-lactone + H2O => 6-Phospho-D-gluconate + H+ | cytosol | 3.1.1.31 | PGLS | -
Phosphogluconate Dehydrogenase | 3 6-Phospho-D-gluconate + 3 Nicotinamide adenine dinucleotide phosphate => 3 CO2 + 3 Nicotinamide adenine dinucleotide phosphate - reduced + 3 D-Ribulose 5-phosphate | cytosol | - | PGD | -
ribulose 5-phosphate 3-epimerase | D-Ribulose 5-phosphate <=> D-Xylulose 5-phosphate | cytosol | 5.1.3.1 | RPE or RPE | -
transketolase | alpha-D-Ribose 5-phosphate + D-Xylulose 5-phosphate <=> Glyceraldehyde 3-phosphate + Sedoheptulose 7-phosphate | cytosol | 2.2.1.1 | TKT or TKTL1 or TKTL2 | -
transaldolase | Glyceraldehyde 3-phosphate + Sedoheptulose 7-phosphate <=> D-Erythrose 4-phosphate + D-Fructose 6-phosphate | cytosol | 2.2.1.2 | TALDO1 | -
transketolase | D-Erythrose 4-phosphate + D-Xylulose 5-phosphate <=> D-Fructose 6-phosphate + Glyceraldehyde 3-phosphate | cytosol | 2.2.1.1 | TKT or TKTL1 or TKTL2 | -
ribose-5-phosphate isomerase | alpha-D-Ribose 5-phosphate <=> D-Ribulose 5-phosphate | cytosol | 5.3.1.6 | RPIA | -

Genes: G6PD, PGLS, RPE, RPIA, TALDO1, TKT, TKTL1, TKTL2, PGD